Pathway: Carbapenem biosynthesis - Cutibacterium acnes hdn-1
KEGG pathway pacn00332
Organism: Cutibacterium acnes hdn-1 (Prokaryotes > Bacteria > Actinomycetota > Cutibacterium)
Derived from the reference map by orthology, which does not show that the pathway is active here.
Only part of this genome's gene assignments is listed here.
Class: Metabolism > Biosynthesis of other secondary metabolites

## Reactions
- L-Glutamate => L-Glutamyl 5-phosphate. ATP + L-Glutamate <=> ADP + L-Glutamyl 5-phosphate (R00239, EC 2.7.2.11). Catalysed by glutamate 5-kinase: TIA1EST1_04150.
- L-Glutamyl 5-phosphate => L-Glutamate 5-semialdehyde. L-Glutamate 5-semialdehyde + Orthophosphate + NADP+ <=> L-Glutamyl 5-phosphate + NADPH + H+ (R03313, EC 1.2.1.41). Catalysed by glutamate-5-semialdehyde dehydrogenase: TIA1EST1_04155.
